One subsystem of Collinsella aerofaciens ATCC 25986 (cgj-tang/MAMBO_MCMC_run), a genome-scale metabolic model of Collinsella aerofaciens ATCC 25986: 5 reactions and 7 genes.
The model file names no subsystems; reactions are grouped by the subsystem or pathway that their identifiers have in BiGG, VMH, KEGG or MetaCyc, so a group may be only a fragment of its pathway.

1. O-acetylhomoserine (thiol)-lyase, EC 2.5.1.49
   O-Acetyl-L-homoserine + Hydrogen sulfide -> acetate + H+ + L-homocysteine  (cytosol)
   Genes: 411903.6.peg.204 or 411903.6.peg.414

2. homoserine O-succinyltransferase, EC 2.3.1.46
   L-homoserine + Succinyl-CoA -> CoA + O-Succinyl-L-homoserine  (cytosol)
   Genes: 0000000.0.peg.1046

3. O-succinylhomoserine lyase (H2S), irreversible, EC 4.2.99.9
   Hydrogen sulfide + O-Succinyl-L-homoserine -> H+ + L-homocysteine + Succinate  (cytosol)
   Genes: 0000000.0.peg.204 or 0000000.0.peg.414

4. methionine adenosyltransferase, EC 1.1.1.40
   ATP + H2O + L-methionine -> S-Adenosyl-L-methionine + phosphate + Diphosphate  (cytosol)
   Genes: 0000000.0.peg.18

5. S-ribosylhomocysteine cleavage enzyme, EC 4.4.1.21
   S-Ribosyl-L-homocysteine -> 4,5-dihydroxy-2,3-pentanedione + L-homocysteine  (cytosol)
   Genes: 0000000.0.peg.2071

Subsystem: Methionine Metabolism